One subsystem of AGORA2 Streptococcus agalactiae BSU178, a genome-scale metabolic model of Streptococcus agalactiae BSU178, version 2.01: 10 reactions.

- ATP + Cobinamide + proton <=> Adenosyl cobinamide + triphosphate(5-) in the cytosol. Cobinamide adenyltransferase (EC 2.5.1.17), no gene assigned.
- Adenosyl cobinamide + ATP => Adenosyl cobinamide phosphate + ADP + proton in the cytosol. Adenosyl cobinamide kinase (EC 2.7.1.156), no gene assigned.
- Adenosyl cobinamide phosphate + GTP + proton => Adenosine-GDP-cobinamide + Diphosphate in the cytosol. Adenosyl cobinamide phosphate guanyltransferase (EC 2.7.1.156), no gene assigned.
- Adenosine-GDP-cobinamide + N1-(alpha-D-ribosyl)-5,6-dimethylbenzimidazole => Adenosylcobalamin + GMP + proton in the cytosol. Adenosylcobalamin 5-phosphate synthase (EC 3.1.3.73), no gene assigned.
- 2 S-Adenosyl-L-methionine + Coproporphyrinogen III => 2 Carbon dioxide + 2 5-Deoxyadenosine + 2 L-methionine + Protoporphyrinogen IX in the cytosol. Oxygen Independent coproporphyrinogen-III oxidase (EC 1.3.99.22), no gene assigned.
- 3 Fumarate + Protoporphyrinogen IX => Protoporphyrin + 3 Succinate in the cytosol. protoporphyrinogen oxidase (anaerobic) (EC 1.3.3.4), no gene assigned.
- N1-(5-Phospho-alpha-D-ribosyl)-5,6-dimethylbenzimidazole + Water => hydrogenphosphate + N1-(alpha-D-ribosyl)-5,6-dimethylbenzimidazole in the cytosol. alpha-ribazole 5-phosphate phosphatase (EC 3.1.3.-), no gene assigned.
- 2 S-Adenosyl-L-methionine + Uroporphyrinogen III => 2 S-Adenosyl-L-homocysteine + dihydrosirohydrochlorin + proton in the cytosol. uroporphyrinogen methyltransferase (EC 2.1.1.107), no gene assigned.
- dihydrosirohydrochlorin + Nicotinamide adenine dinucleotide => proton + Nicotinamide adenine dinucleotide - reduced + sirohydrochlorin in the cytosol. sirohydrochlorin dehydrogenase (NAD) (EC 1.3.1.76, 2.1.1.107), no gene assigned.
- Fe2+ + sirohydrochlorin => 3 proton + Siroheme in the cytosol. sirohydrochlorin ferrochelatase (EC 2.1.1.107, 1.3.1.76, 4.99.1.4), no gene assigned.

Subsystem: Vitamin B12 metabolism